Central Metabolism in an organism or community that the file does not name
Subsystem of SRR9274798.asm1 (Gibbons-Lab/2021_microbiome_course_data), a genome-scale metabolic model of an organism or community that the file does not name. It holds 3 reactions and 3 genes.
The model file names no subsystems; reactions are grouped by the subsystem or pathway that their identifiers have in BiGG, VMH, KEGG or MetaCyc, so a group may be only a fragment of its pathway.

reaction | equation | compartment | EC | gene rule | PMID
13PPDH: 1,3-propanediol dehydrogenase | 3-Hydroxypropanal + H+ + NADH ⇌ 1,3-Propanediol + NAD+ | cytosol | 1.1.1.202 | k141_21_43 | -
FRD2rpp: Fumarate reductase / succinate dehydrogenase (irreversible) (periplasmic, membrane potential dissipating) | 2 H+ [periplasm] + Menaquinone 8 [cytosol] + Succinate [cytosol] → Fumarate [cytosol] + 2 H+ [cytosol] + Menaquinol 8 [cytosol] | several | - | k141_48_98 | -
PPDK: Pyruvate,phosphate dikinase. | ATP + Phosphate + Pyruvate → AMP + H+ + Phosphoenolpyruvate + Diphosphate | cytosol | 2.7.9.1 | k141_46_119 | -

Genes: k141_21_43, k141_48_98, k141_46_119